. (ModelSEED/MicrobiomeNotebooks): genome-scale metabolic model of Bilophila wadsworthia ATCC 49260
File Bilophila-wadsworthia-ATCC-49260-MAF-3 in the GitHub repository ModelSEED/MicrobiomeNotebooks.

The model has 1201 reactions, 1192 metabolites and 1009 genes. Metabolites by compartment: cytosol 1097, extracellular 95.
The model file names no subsystems; reactions are grouped by the subsystem or pathway that their identifiers have in BiGG, VMH, KEGG or MetaCyc, so a group may be only a fragment of its pathway.

Subsystems (reactions, genes):
- Reactions with no subsystem: 293, 247
- Transport: 113, 216
- Exchange and demand reactions: 100, 0
- Purine metabolism: 64, 69
- Pyrimidine metabolism: 38, 44
- Porphyrin and chlorophyll metabolism: 35, 36
- Fatty acid biosynthesis: 34, 15
- Arginine and proline metabolism: 26, 32
- Phenylalanine, tyrosine and tryptophan biosynthesis: 21, 17
- Glycine, serine and threonine metabolism: 20, 47
- Folate biosynthesis: 17, 12
- Cysteine and methionine metabolism: 17, 22
- Lipopolysaccharide biosynthesis: 17, 20
- Glycolysis / Gluconeogenesis: 16, 37
- Alanine, aspartate and glutamate metabolism: 16, 32
- Lysine biosynthesis: 16, 13
- Methane metabolism: 15, 5
- Valine, leucine and isoleucine biosynthesis: 14, 12
- Pantothenate and CoA biosynthesis: 13, 8
- Terpenoid backbone biosynthesis: 12, 7
- Nicotinate and nicotinamide metabolism: 12, 12
- Histidine metabolism: 11, 11
- Glycerophospholipid metabolism: 11, 9
- Citrate cycle (TCA cycle): 10, 22
- Riboflavin metabolism: 10, 6
- Pentose phosphate pathway: 10, 15
- Galactose metabolism: 9, 6
- One carbon pool by folate: 9, 6
- Fatty Acid Degradation: 9, 2
- Amino sugar and nucleotide sugar metabolism: 8, 7
- Thiamine metabolism: 8, 6
- Vitamin B6 metabolism: 8, 8
- biotin biosynthesis I: 8, 8
- Streptomycin biosynthesis: 7, 10
- Glyoxylate and dicarboxylate metabolism: 7, 23
- Pyruvate metabolism: 7, 14
- Peptidoglycan biosynthesis: 6, 4
- Biotin metabolism: 6, 4
- molybdenum cofactor biosynthesis: 6, 9
- methanofuran biosynthesis: 6, 0
- Propanoate metabolism: 5, 18
- Pentose and glucuronate interconversions: 4, 9
- beta-Alanine metabolism: 4, 5
- Fructose and mannose metabolism: 4, 5
- Butanoate metabolism: 4, 6
- archaetidylserine and archaetidylethanolamine biosynthesis: 4, 0
- superpathway of chorismate metabolism: 3, 4
- Tyrosine metabolism: 3, 2
- Taurine and hypotaurine metabolism: 3, 5
- Inositol phosphate metabolism: 3, 2
- Valine, leucine and isoleucine degradation: 3, 1
- Nitrogen metabolism: 3, 2
- D-Glutamine and D-glutamate metabolism: 3, 3
- Glycerolipid metabolism: 3, 13
- Benzoate degradation: 2, 4
- glycerol-3-phosphate to cytochrome bo oxidase electron transfer: 2, 3
- Phenylalanine metabolism: 2, 19
- Sulfur metabolism: 2, 6
- Carbon fixation in photosynthetic organisms: 2, 7
- Lipoic acid metabolism: 2, 2
- Ubiquinone and other terpenoid-quinone biosynthesis: 2, 8
- L-idonate degradation: 2, 1
- adenosylcobalamin biosynthesis II (aerobic): 2, 1
- D-Alanine metabolism: 2, 5
- Starch and sucrose metabolism: 2, 1
- aerobic respiration I (cytochrome c): 2, 5
- long-chain fatty acid activation: 2, 3
- Lysine degradation: 2, 2
- thiazole biosynthesis II (aerobic bacteria): 2, 2
- Phosphonate and phosphinate metabolism: 2, 5
- bis(guanylyl molybdenum cofactor) biosynthesis: 2, 2
- coenzyme M biosynthesis I: 2, 0
- archaetidylinositol biosynthesis: 2, 0
- Biosynthesis of siderophore group nonribosomal peptides: 1, 1
- superpathway of (Kdo)2-lipid A biosynthesis: 1, 2
- Ascorbate and aldarate metabolism: 1, 3
- spermine and spermidine degradation I: 1, 1
- L-lysine biosynthesis I: 1, 3
- rubber biosynthesis: 1, 1
- Lipid A-core biosynthesis (E. coli K-12): 1, 2
- Glutathione metabolism: 1, 5
- acetoin degradation: 1, 1
- ophiobolin F biosynthesis: 1, 1
- phenylmercury acetate degradation: 1, 1
- Selenocompound metabolism: 1, 1
- Fatty acid elongation: 1, 1
- pyruvate to cytochrome bo oxidase electron transfer: 1, 1
- Carbon fixation pathways in prokaryotes: 1, 2
- Aminobenzoate degradation: 1, 2
- 9-decynoate biosynthesis: 1, 3
- sedoheptulose bisphosphate bypass: 1, 1
- enterobacterial common antigen biosynthesis: 1, 1
- aminopropanol phosphate biosynthesis II: 1, 1
- lactate biosynthesis (archaea): 1, 1
- methanogenesis from trimethylamine: 1, 5
- cytidylyl molybdenum cofactor biosynthesis: 1, 1
- reductive acetyl coenzyme A pathway I (homoacetogenic bacteria): 1, 1
- methanogenesis from H2 and CO2: 1, 1
- pyruvate fermentation to acetate and lactate I: 1, 6
- methanogenesis from methylamine: 1, 1
- methanogenesis from methanol: 1, 1
- superpathway of branched chain amino acid biosynthesis: 1, 1
- coenzyme B/coenzyme M regeneration III (coenzyme F420-dependent): 1, 3
- bis(tungstenpterin) cofactor biosynthesis: 1, 3
- thiamine diphosphate biosynthesis I (E. coli): 1, 1
- prenylated FMNH2 biosynthesis: 1, 1
- biotin biosynthesis II: 1, 1
- thiazole biosynthesis I (facultative anaerobic bacteria): 1, 1
- guanylyl molybdenum cofactor biosynthesis: 1, 2
- L-lysine degradation V: 1, 1
- methylerythritol phosphate pathway I: 1, 1
- methylphosphonate degradation II: 1, 1
- Entner-Doudoroff pathway III (semi-phosphorylative): 1, 2
- thioredoxin pathway: 1, 5
- glycogen degradation I: 1, 1
- thiazole component of thiamine diphosphate biosynthesis I: 1, 2
- L-pyrrolysine biosynthesis: 1, 1
- tetrahydromethanopterin biosynthesis: 1, 1
- phosphopantothenate biosynthesis III (archaebacteria): 1, 1
- Tryptophan metabolism: 1, 0
- L-lysine degradation VII: 1, 0
- trehalose biosynthesis I: 1, 0

Biomass reaction GramNegativeBiomass: 0.0332 DNA + 0.6256 Protein + 0.2202 mRNA + 0.00548423 CoM + 0.00548423 5-O-({[(2S)-1-{[(1S)-1-carboxylato-4-{[(1S)-1-carboxylato-4-{[(1S)-1,3-dicarboxylatopropyl]amino}-4-oxobutyl]amino}-4-oxobutyl]amino}-1-oxopropan-2-yl]oxy}phosphinato)-1-deoxy-1-(8-hydroxy-2,4-dioxo-2H-pyrimido[4,5-b]quinolin-3-id-10(4H)-yl)-D-ribitol + 0.00548423 Calomide + 0.00548423 HTP + 0.00548423 Tetrahydrofolate + 0.00548423 Acetyl-CoA + 0.00548423 CoA + 0.00548423 NAD + 0.00548423 NADH + 0.00548423 NADP + 0.00548423 NADPH + 0.00548423 Succinyl-CoA + 0.00548423 methanofuran b + 0.00548423 Putrescine + 0.00548423 Spermidine + 0.00548423 ACP + 0.0106068 2,3-bis-O-geranylgeranyl-sn-glycero-1-phosphoethanolamine + 0.0106068 (2S)-2,3-bis{[(3R,7R,11R)-3,7,11,15-tetramethylhexadecyl]oxy}propyl (1S,2R,3S,4S,5R,6R)-2,3,4,6-tetrahydroxy-5-(phosphonatooxy)cyclohexyl phosphate + 0.0106068 2,3-O-diphytanyl-sn-glycero-1-phospho-myo-inositol + 0.0106068 2,3-O-phytanyl-sn-glycero-1-phosphoethanolamine + 0.0106068 (2S,8S,12E,16E,20E)-2-azaniumyl-13,17,21,25-tetramethyl-5-oxido-8-{[(2E,6E,10E)-3,7,11,15-tetramethylhexadeca-2,6,10,14-tetraen-1-yl]oxy}-4,6,10-trioxa-5-phosphahexacosa-12,16,20,24-tetraen-1-oate 5-oxide + 0.0106068 (2S,8S,13R,17R,21R)-2-azaniumyl-13,17,21,25-tetramethyl-5-oxido-8-{[(3R,7R,11R)-3,7,11,15-tetramethylhexadecyl]oxy}-4,6,10-trioxa-5-phosphahexacosan-1-oate 5-oxide + 0.00432681 UDP-glucose + 0.00432681 UDP-galactose + 0.00432681 UDP-N-acetyl-D-galactosamine + 0.00432681 UDPglucuronate + 40 ATP + 40 H2O => 0.00548423 Dimethylbenzimidazole + 0.00548423 Cobinamide + 39.9945 ADP + 0.00548423 apo-ACP + 39.9945 Phosphate + 40 H+ + Biomass